One subsystem of Gut microbiome atlas model msp_2005, a genome-scale metabolic model of Lachnospiraceae bacterium UBA4631 (metagenomic species pangenome msp_2005): 3 reactions.
The model file names no subsystems; reactions are grouped by the subsystem or pathway that their identifiers have in BiGG, VMH, KEGG or MetaCyc, so a group may be only a fragment of its pathway.

1. ATP:D-fructose-6-phosphate 1-phosphotransferase, EC 2.7.1.11
   ATP + D-fructose-6-phosphate → ADP + D-fructose-1,6-bisphosphate  (cytosol)

2. D-Fructose-1,6-bisphosphate D-glyceraldehyde-3-phosphate-lyase, EC 4.1.2.13
   D-fructose-1,6-bisphosphate ⇌ Glycerone-phosphate + Glyceraldehyde3-phosphate  (cytosol)

3. rxn07849, EC 1.2.99.5
   H2O + Formylmethanofuran ⇌ Formate + Methanofuran  (cytosol)

Subsystem: Methane metabolism